succinate to cytochrome bo oxidase electron transfer in an organism or community that the file does not name
Subsystem of GCA_025147325.1 (dienerlab/2026_strain_course), a genome-scale metabolic model of an organism or community that the file does not name. It holds 7 reactions and 1 gene.

reaction | equation | compartment | EC | gene rule | PMID
rxn08527_c0: fumarate reductase | Fumarate + Menaquinol 8 => Succinate + Menaquinone 8 | cytosol | 1.3.5.1 | CP102262_1_667 | -
rxn09272_c0: fumarate reductase complex (i.e. FRD, involved in anaerobic respiration, repressed in aerobic respiration) | Succinate + Ubiquinone-8 => Fumarate + Ubiquinol-8 | cytosol | 1.3.5.1 | CP102262_1_667 | -
rxn08528_c0: fumarate reductase | Fumarate + 2-Demethylmenaquinol 8 => Succinate + 2-Demethylmenaquinone 8 | cytosol | 1.3.5.1 | CP102262_1_667 | -
rxn09417_c0: Succinic dehydrogenase | Succinate + Ubiquinone-6 => Fumarate + Ubiquinol-6 | cytosol | 1.3.5.1 | CP102262_1_667 | -
rxn10619_c0: fumarate reductase | Fumarate + Menaquinol6 => Succinate + Menaquinone6 | cytosol | 1.3.5.1 | CP102262_1_667 | -
rxn13706_c0: succinate dehydrogenase (menaquinol 7:0 proton) | Fumarate [cytosol] + mql7 [extracellular space] <=> Succinate [cytosol] + Menaquinone 7 [extracellular space] | several | 1.3.5.1 | CP102262_1_667 | -
rxn13707_c0: succinate dehydrogenase (methylmenaquinol 7: 0proton) | Fumarate [cytosol] + methymenaquinol 7 [extracellular space] => Succinate [cytosol] + methylmenaquinone 7 [extracellular space] | several | 1.3.5.1 | CP102262_1_667 | -